One subsystem of 47715.587 (emmamglass/ProbioticsAndWomensHealth), a genome-scale metabolic model of Lacticaseibacillus rhamnosus: 5 reactions and 13 genes.
The model file names no subsystems; reactions are grouped by the subsystem or pathway that their identifiers have in BiGG, VMH, KEGG or MetaCyc, so a group may be only a fragment of its pathway.
The model names genes by KEGG entries, such as rdp:RD2015_3675. These are probably homologs, not this organism's own genes.

1. Hexokinase, EC 2.7.1.1, 2.7.1.2
   D-Glucose + ATP ⇌ D-glucose-6-phosphate + ADP + H+  (cytosol)
   Genes: rdp:RD2015_3675 or aon:DEH84_11885 or lam:LA2_04665 or rgu:A4W93_04245 or myl:C3E77_01360 or azr:CJ010_12065 or lra:LRHK_1675

2. Myo-Inositol-1(Or 4)-Monophosphatase, EC 3.1.3.25
   Inositol 3-phosphate + H2O → Phosphate + L-Inositol  (cytosol)
   Genes: lrl:LC705_01340 or eat:EAT1b_2794

3. myo-Inositol:NAD+ 2-oxidoreductase, EC 1.1.1.18
   NAD + L-Inositol ⇌ 2-Inosose + NADH + H+  (cytosol)
   Genes: lrh:LGG_00267 or lrh:LGG_00266

4. Dtdp-Glucose 4,6-Dehydratase, EC 4.2.1.46
   dTDPglucose → H2O + dTDP-4-oxo-6-deoxy-D-glucose  (cytosol)
   Genes: lrh:LGG_02038

5. dTDP-4-dehydro-6-deoxy-D-glucose 3,5-epimerase, EC 5.1.3.13
   dTDP-4-oxo-6-deoxy-D-glucose ⇌ dTDP-4-oxo-L-rhamnose  (cytosol)
   Genes: lrh:LGG_00107

Subsystem: Streptomycin biosynthesis